AGORA2 Salmonella enterica subsp enterica serovar Agona str 03 O 05: O-glycan degradation
Organism: Salmonella enterica subsp enterica serovar Agona str 03 O 05
5 reactions and 4 genes.

reaction | equation | compartment | EC | gene rule | PMID
GD1BS: GD1b synthase | CMP-N-acetyl-beta-neuraminate(2-) + ganglioside GM1 <-> CMP + GD1b + H+ | cytosol | - | SA03_RS16420 or WP_000348074.1 | -
GD2S: GD2 synthase | N-Acetyl-D-galactosaminyl-1,4-beta-N-acetylneuraminyl-2,3-alpha-D- galactosyl-1,4-beta-D-glucosylceramide + CMP-N-acetyl-beta-neuraminate(2-) <-> CMP + GD2 + H+ | cytosol | - | SA03_RS16420 or WP_000348074.1 | -
GQ1S: GQ1 synthase | CMP-N-acetyl-beta-neuraminate(2-) + GT1a <-> CMP + GQ1 + H+ | cytosol | - | WP_000348074.1 or SA03_RS16420 | -
GT1BS: GT1b synthase | CMP-N-acetyl-beta-neuraminate(2-) + N-acetylneuraminosyl-D-galactosyl-N-acetyl-D-galactosaminyl-(N-acetylneuraminosyl)-D-galactosyl-D-glucosylceramide dianion <-> CMP + GT1b + H+ | cytosol | - | SA03_RS16420 or WP_000348074.1 | -
NEU23: Sialidase, Cytosol (Neu2) | GT1b + H2O -> N-acetylneuraminate + GD1b | cytosol | - | SA03_RS14980 or WP_000871527.1 | -

Genes: SA03_RS16420, WP_000348074.1, SA03_RS14980, WP_000871527.1